One subsystem of 2676753.3 (emmamglass/bacterialvaginosis_interactions), a genome-scale metabolic model of Bifidobacteriaceae bacterium NR043: 4 reactions and 3 genes.
The model file names no subsystems; reactions are grouped by the subsystem or pathway that their identifiers have in BiGG, VMH, KEGG or MetaCyc, so a group may be only a fragment of its pathway.
The model names genes by KEGG entries, such as sbr:SY1_23010. These are probably homologs, not this organism's own genes.

1. ATP:riboflavin 5'-phosphotransferase, EC 2.7.1.26
   Riboflavin + ATP <=> FMN + ADP  (cytosol)
   Genes: sbr:SY1_23010 or gva:HMPREF0424_0288

2. ATP:FMN adenylyltransferase, EC 2.7.7.2
   ATP + FMN => FAD + PPi  (cytosol)
   Genes: sbr:SY1_23010 or gva:HMPREF0424_0288

3. 5-amino-6-(5-phosphoribitylamino)uracil phosphatase, EC 3.1.3.-, 3.1.3.104
   5-Amino-6--5-phosphoribitylaminouracil + H2O => 4--1-D-Ribitylamino-5-aminouracil + Phosphate  (cytosol)
   Genes: cpat:CLPA_c11640

4. FAD nucleotidohydrolase, EC 3.6.1.18, 3.6.1.9
   FAD + H2O => FMN + AMP + 2 H+  (cytosol)

Genes: sbr:SY1_23010, gva:HMPREF0424_0288, cpat:CLPA_c11640

Subsystem: Riboflavin metabolism